Alanine, aspartate and glutamate metabolism - Rathayibacter toxicus 70137
KEGG pathway rtx00250
Organism: Rathayibacter toxicus 70137 (Prokaryotes > Bacteria > Actinomycetota > Rathayibacter)
Projected from a reference pathway through KEGG orthologs, so not all of it need apply to this organism.
Class: Metabolism > Amino acid metabolism

GABA (gamma-Aminobutyrate) shunt (module M00027, partly present):
(1) L-Glutamate => 4-Aminobutanoate. Reaction R00261. No gene is listed for this step.
(2) 4-Aminobutanoate <=> Succinate semialdehyde. 4-Aminobutanoate + 2-Oxoglutarate <=> Succinate semialdehyde + L-Glutamate (R01648, EC 2.6.1.19). Catalysed by 4-aminobutyrate aminotransferase / (S)-3-amino-2-methylpropionate transaminase / 5-aminovalerate transaminase: TI83_07835, TI83_07845.
(3) Succinate semialdehyde => Succinate. Succinate semialdehyde + NAD+ + H2O <=> Succinate + NADH + H+ (R00713, EC 1.2.1.16). Catalysed by succinate-semialdehyde dehydrogenase / glutarate-semialdehyde dehydrogenase: TI83_09210. Alternatively: Succinate semialdehyde + NADP+ + H2O <=> Succinate + NADPH + H+ (R00714, EC 1.2.1.16, 1.2.1.79). Catalysed by succinate-semialdehyde dehydrogenase / glutarate-semialdehyde dehydrogenase: TI83_09210.

Further reactions:
- L-Glutamate <=> Ammonia + 2-Oxoglutarate. L-Glutamate + NADP+ + H2O <=> 2-Oxoglutarate + Ammonia + NADPH + H+ (R00248, EC 1.4.1.13). Catalysed by glutamate synthase (NADPH) large chain: TI83_06960; glutamate synthase (NADPH) small chain: gltD (TI83_06955).
- L-Glutamine + 2-Oxoglutarate => L-Glutamate. 2 L-Glutamate + NADP+ <=> L-Glutamine + 2-Oxoglutarate + NADPH + H+ (R00114, EC 1.4.1.13). Catalysed by glutamate synthase (NADPH) large chain: TI83_06960; glutamate synthase (NADPH) small chain: gltD.
- L-Glutamate => L-Glutamine. ATP + L-Glutamate + Ammonia <=> ADP + Orthophosphate + L-Glutamine (R00253, EC 6.3.1.2). Catalysed by glutamine synthetase: TI83_06190, TI83_06200.
- L-Glutamine => Ammonia + L-Glutamate. L-Glutamine + H2O <=> L-Glutamate + Ammonia (R00256, EC 3.5.1.2, 6.3.5.5). Catalysed by carbamoyl-phosphate synthase large subunit: carB (TI83_07060); carbamoyl-phosphate synthase small subunit: TI83_07065; phosphoribosylformylglycinamidine synthase subunit PurQ / glutaminase: TI83_00220.
- L-Glutamine => Carbamoyl phosphate. 2 ATP + L-Glutamine + HCO3- + H2O <=> 2 ADP + Orthophosphate + L-Glutamate + Carbamoyl phosphate (R00575, EC 6.3.5.5). Catalysed by carbamoyl-phosphate synthase large subunit: carB; carbamoyl-phosphate synthase small subunit: TI83_07065.
- L-Glutamine => D-Glucosamine 6-phosphate. L-Glutamine + D-Fructose 6-phosphate <=> L-Glutamate + D-Glucosamine 6-phosphate (R00768, EC 2.6.1.16). Catalysed by glutamine---fructose-6-phosphate transaminase (isomerizing): TI83_02920.
- L-Glutamine => 5-Phosphoribosylamine. 5-Phosphoribosylamine + Diphosphate + L-Glutamate <=> L-Glutamine + 5-Phospho-alpha-D-ribose 1-diphosphate + H2O (R01072, EC 2.4.2.14). Catalysed by amidophosphoribosyltransferase: TI83_00105.
- (S)-1-Pyrroline-5-carboxylate <=> L-Glutamate. (S)-1-Pyrroline-5-carboxylate + NAD+ + 2 H2O <=> L-Glutamate + NADH + H+ (R00707, EC 1.2.1.88). Catalysed by RHH-type transcriptional regulator, proline utilization regulon repressor / proline dehydrogenase / delta 1-pyrroline-5-carboxylate dehydrogenase: TI83_01640, TI83_02065.
- (S)-1-Pyrroline-5-carboxylate <=> L-Glutamate. (S)-1-Pyrroline-5-carboxylate + NADP+ + 2 H2O <=> L-Glutamate + NADPH + H+ (R00708, EC 1.2.1.88). Catalysed by RHH-type transcriptional regulator, proline utilization regulon repressor / proline dehydrogenase / delta 1-pyrroline-5-carboxylate dehydrogenase: TI83_01640, TI83_02065.
- Pyruvate => L-Alanine. L-Alanine + NAD+ + H2O <=> Pyruvate + Ammonia + NADH + H+ (R00396, EC 1.4.1.1). Catalysed by alanine dehydrogenase: TI83_04840.
- L-Aspartate <=> Oxaloacetate. L-Aspartate + 2-Oxoglutarate <=> Oxaloacetate + L-Glutamate (R00355, EC 2.6.1.1). Catalysed by aspartate aminotransferase: TI83_09750.
- L-Asparagine => L-Aspartate. L-Asparagine + H2O <=> L-Aspartate + Ammonia (R00485, EC 3.5.1.1). Catalysed by L-asparaginase: TI83_01620.
- L-Aspartate => Fumarate. L-Aspartate <=> Fumarate + Ammonia (R00490, EC 4.3.1.1). Catalysed by aspartate ammonia-lyase: aspA (TI83_04380).
- L-Aspartate => N6-(1,2-Dicarboxyethyl)-AMP. GTP + IMP + L-Aspartate <=> GDP + Orthophosphate + N6-(1,2-Dicarboxyethyl)-AMP (R01135, EC 6.3.4.4). Catalysed by adenylosuccinate synthase: TI83_00345.
- N6-(1,2-Dicarboxyethyl)-AMP => Fumarate. N6-(1,2-Dicarboxyethyl)-AMP <=> Fumarate + AMP (R01083, EC 4.3.2.2). Catalysed by adenylosuccinate lyase: TI83_01565.
- L-Aspartate => N-Carbamoyl-L-aspartate. Carbamoyl phosphate + L-Aspartate <=> Orthophosphate + N-Carbamoyl-L-aspartate (R01397, EC 2.1.3.2). Catalysed by aspartate carbamoyltransferase catalytic subunit: TI83_07080.
- L-Aspartate => N-(L-Arginino)succinate. ATP + L-Citrulline + L-Aspartate <=> AMP + Diphosphate + N-(L-Arginino)succinate (R01954, EC 6.3.4.5). Catalysed by argininosuccinate synthase: TI83_04815.
- N-(L-Arginino)succinate => Fumarate. N-(L-Arginino)succinate <=> Fumarate + L-Arginine (R01086, EC 4.3.2.1). Catalysed by argininosuccinate lyase: TI83_04625.
